One subsystem of SRR9274990.asm1 (Gibbons-Lab/2021_microbiome_course_data), a genome-scale metabolic model of an organism or community that the file does not name: 16 reactions and 13 genes.
The model file names no subsystems; reactions are grouped by the subsystem or pathway that their identifiers have in BiGG, VMH, KEGG or MetaCyc, so a group may be only a fragment of its pathway.

1. Phosphoribosylpyrophosphate synthetase, EC 2.7.6.1
   ATP + Alpha-D-Ribose 5-phosphate <-> AMP + H+ + 5-Phospho-alpha-D-ribose 1-diphosphate  (cytosol)
   Genes: k141_19_42 or k141_66_9

2. ATP phosphoribosyltransferase, EC 2.4.2.17
   ATP + 5-Phospho-alpha-D-ribose 1-diphosphate -> Diphosphate + 1-(5-Phosphoribosyl)-ATP  (cytosol)
   Genes: k141_20_34

3. Phosphoribosyl-ATP pyrophosphatase, EC 3.6.1.31
   H2O + 1-(5-Phosphoribosyl)-ATP -> H+ + Diphosphate + 1-(5-Phosphoribosyl)-AMP  (cytosol)
   Genes: k141_20_35 or k141_33_35 or k141_3_4

4. Phosphoribosyl-AMP cyclohydrolase, EC 3.5.4.19
   H2O + 1-(5-Phosphoribosyl)-AMP -> 1-(5-Phosphoribosyl)-5-[(5-phosphoribosylamino)methylideneamino]imidazole-4-carboxamide  (cytosol)
   Genes: k141_33_35 or k141_3_4

5. 1-(5-phosphoribosyl)-5-[(5-phosphoribosylamino)methylideneamino)imidazole-4-carboxamide isomerase, EC 5.3.1.16
   1-(5-Phosphoribosyl)-5-[(5-phosphoribosylamino)methylideneamino]imidazole-4-carboxamide <-> 5-[(5-phospho-1-deoxyribulos-1-ylamino)methylideneamino]-1-(5-phosphoribosyl)imidazole-4-carboxamide  (cytosol)
   Genes: k141_33_36 or k141_3_9

6. Imidazole-glycerol-3-phosphate synthase, EC 2.4.2.-, 4.1.3.-
   L-Glutamine + 5-[(5-phospho-1-deoxyribulos-1-ylamino)methylideneamino]-1-(5-phosphoribosyl)imidazole-4-carboxamide -> 5-Amino-1-(5-Phospho-D-ribosyl)imidazole-4-carboxamide + D-erythro-1-(Imidazol-4-yl)glycerol 3-phosphate + L-Glutamate + H+  (cytosol)
   Genes: k141_33_36 or (k141_33_36 and k141_3_8)

7. Imidazoleglycerol-phosphate dehydratase, EC 4.2.1.19
   D-erythro-1-(Imidazol-4-yl)glycerol 3-phosphate -> H2O + 3-(Imidazol-4-yl)-2-oxopropyl phosphate  (cytosol)
   Genes: k141_3_6

8. Histidinol-phosphate transaminase, EC 2.6.1.9
   L-Glutamate + 3-(Imidazol-4-yl)-2-oxopropyl phosphate -> 2-Oxoglutarate + L-Histidinol phosphate  (cytosol)
   Genes: k141_28_33 or k141_3_5 or k141_3_8

9. Histidinol-phosphatase, EC 3.1.3.15
   H2O + L-Histidinol phosphate -> L-Histidinol + Phosphate  (cytosol)
   Genes: k141_3_6

10. Histidinol dehydrogenase, cytosol, EC 1.1.1.23
   H2O + L-Histidinol + 2 Nicotinamide adenine dinucleotide -> 3 H+ + L-Histidine + 2 Nicotinamide adenine dinucleotide - reduced  (cytosol)
   Genes: k141_3_4

11. Histidase r, EC 4.3.1.3
   L-Histidine -> Ammonium + Urocanate  (cytosol)
   Genes: k141_8_42

12. Urocanase, EC 4.2.1.49
   H2O + Urocanate -> 4-Imidazolone-5-propanoate  (cytosol)

13. Imidazolonepropionase, EC 3.5.2.7
   4-Imidazolone-5-propanoate + H2O -> N-Formimidoyl-L-glutamate  (cytosol)

14. Histidinol dehydrogenase, EC 1.1.1.23
   H2O + L-Histidinol + 2 Nicotinamide adenine dinucleotide -> 3 H+ + L-Histidine + 2 Nicotinamide adenine dinucleotide - reduced  (cytosol)
   Genes: k141_3_4

15. Histidinol dehydrogenase step (Histidinal forming)
   L-Histidinol + Nicotinamide adenine dinucleotide <-> H+ + L-histidinal + Nicotinamide adenine dinucleotide - reduced  (cytosol)
   Genes: k141_3_4

16. Histidinol dehydrogenase (histidine forming)
   H2O + L-histidinal + Nicotinamide adenine dinucleotide -> 2 H+ + L-Histidine + Nicotinamide adenine dinucleotide - reduced  (cytosol)
   Genes: k141_3_4

Genes: k141_20_34, k141_3_4, k141_8_42, k141_3_6, k141_28_33, k141_3_5, k141_3_8, k141_33_36, k141_33_35, k141_20_35, k141_3_9, k141_19_42, k141_66_9

Subsystem: Histidine metabolism